# Cardiolipin Biosynthesis CL(18:0/18:1(11Z)/18:3(9Z,12Z,15Z)/20:3(8Z,11Z,14Z)) (SMP0084551, PW085569)

Organism: Caenorhabditis elegans
Category: Metabolite Pathway / Metabolic

## Summary
Cardiolipin (CL) is an important component of the inner mitochondrial membrane where it constitutes about 20% of the total lipid composition. It is essential for the optimal function of numerous enzymes that are involved in mitochondrial energy metabolism (Wikipedia). Cardiolipin biosynthesis occurs mainly in the mitochondria, but there also exists an alternative synthesis route for CDP-diacylglycerol that takes place in the endoplasmic reticulum. This second route may supplement this pathway. All membrane-localized enzymes are coloured dark green in the image. First, dihydroxyacetone phosphate (or glycerone phosphate) from glycolysis is used by the cytosolic enzyme glycerol-3-phosphate dehydrogenase [NAD(+)] to synthesize sn-glycerol 3-phosphate. Second, the mitochondrial outer membrane enzyme glycerol-3-phosphate acyltransferase esterifies an acyl-group to the sn-1 position of sn-glycerol 3-phosphate to form 1-acyl-sn-glycerol 3-phosphate (lysophosphatidic acid or LPA). Third, the enzyme 1-acyl-sn-glycerol-3-phosphate acyltransferase converts LPA into phosphatidic acid (PA or 1,2-diacyl-sn-glycerol 3-phosphate) by esterifying an acyl-group to the sn-2 position of the glycerol backbone. PA is then transferred to the inner mitochondrial membrane to continue cardiolipin synthesis. Fourth, magnesium-dependent phosphatidate cytidylyltransferase catalyzes the conversion of PA into CDP-diacylglycerol. Fifth, CDP-diacylglycerol--glycerol-3-phosphate 3-phosphatidyltransferase synthesizes phosphatidylglycerophosphate (PGP). Sixth, phosphatidylglycerophosphatase and protein-tyrosine phosphatase dephosphorylates PGP to form phosphatidylglycerol (PG). Last, cardiolipin synthase catalyzes the synthesis of cardiolipin by transferring a phosphatidyl group from a second CDP-diacylglycerol to PG.

## Reactions and transport
1. NADH + Dihydroxyacetone phosphate + Hydrogen Ion => NAD + Glycerol 3-phosphate; catalyst: Glycerol-3-phosphate dehydrogenase [NAD(+)], cytoplasmic (gpdh-2)
2. Stearoyl-CoA + Glycerol 3-phosphate => Coenzyme A + LPA(18:0/0:0); catalyst: Probable glycerol-3-phosphate acyltransferase, mitochondrial (acl-6)
3. LPA(18:0/0:0) + cis-Vaccenoyl-CoA => Coenzyme A + PA(18:0/18:1(11Z)); catalyst: Putative 1-acyl-sn-glycerol-3-phosphate acyltransferase acl-1 (acl-1)
4. Transport: PA(18:0/18:1(11Z)) [Mitochondrial Outer Membrane] => PA(18:0/18:1(11Z)) [Mitochondrial Inner Membrane]
5. Cytidine triphosphate + PA(18:0/18:1(11Z)) => CDP-DG(18:0/18:1(11Z)) + Pyrophosphate; catalyst: Phosphatidate cytidylyltransferase (cdgs-1); EC 2.7.7.41
6. CDP-DG(18:0/18:1(11Z)) + Glycerol 3-phosphate => Cytidine monophosphate + PGP(18:0/18:1(11Z)); catalyst: CDP-diacylglycerol--glycerol-3-phosphate 3-phosphatidyltransferase (pgs-1); EC 2.7.8.5
7. Water + PGP(18:0/18:1(11Z)) => PG(18:0/18:1(11Z)) + Phosphate; catalyst: Uncharacterized protein (F13D11.3)
8. PG(18:0/18:1(11Z)) + CDP-DG(18:3(9Z,12Z,15Z)/20:3(8Z,11Z,14Z)) => Cytidine monophosphate + CL(18:0/18:1(11Z)/18:3(9Z,12Z,15Z)/20:3(8Z,11Z,14Z)); catalyst: Probable cardiolipin synthase (CMP-forming) (crls-1)

## Linked pathways
Glycolysis via Dihydroxyacetone phosphate

## Proteins
Probable glycerol-3-phosphate dehydrogenase 2 (gpdh-2, P34517); Probable cardiolipin synthase (CMP-forming) (crls-1, O01916); Uncharacterized protein (F13D11.3, Q19388); CDP-diacylglycerol--glycerol-3-phosphate 3-phosphatidyltransferase (pgs-1, Q9BL79); Phosphatidate cytidylyltransferase (cdgs-1, P53439); Putative 1-acyl-sn-glycerol-3-phosphate acyltransferase acl-1 (acl-1, Q93841); Probable glycerol-3-phosphate acyltransferase, mitochondrial (acl-6, Q22949)

## Metabolites
CDP-DG(18:0/18:1(11Z)); CDP-DG(18:3(9Z,12Z,15Z)/20:3(8Z,11Z,14Z)); CL(18:0/18:1(11Z)/18:3(9Z,12Z,15Z)/20:3(8Z,11Z,14Z)); Coenzyme A; Cytidine monophosphate; Cytidine triphosphate; Dihydroxyacetone phosphate; Glycerol 3-phosphate; Hydrogen Ion; LPA(18:0/0:0); NAD; NADH; PA(18:0/18:1(11Z)); PG(18:0/18:1(11Z)); PGP(18:0/18:1(11Z)); Phosphate; Pyrophosphate; Stearoyl-CoA; Water; cis-Vaccenoyl-CoA

## References
PMID 22409430, PMID 28978773, PMID 26121959, PMID 7906398, PMID 9851916, PMID 24449268